One subsystem of iHN637_CO2 (FrekMown/chemocobra), a genome-scale metabolic model of an organism or community that the file does not name: 13 reactions and 19 genes.
The model file names no subsystems; reactions are grouped by the subsystem or pathway that their identifiers have in BiGG, VMH, KEGG or MetaCyc, so a group may be only a fragment of its pathway.

1. Alcohol dehydrogenase (ethanol, NADP), EC 1.1.1.1, 1.1.1.184, 1.1.1.2
   Acetaldehyde + H+ + Nicotinamide adenine dinucleotide phosphate - reduced => Ethanol + Nicotinamide adenine dinucleotide phosphate  (cytosol)
   Genes: CLJU_RS12245

2. Enolase, EC 4.2.1.11
   D-Glycerate 2-phosphate <=> H2O + Phosphoenolpyruvate  (cytosol)
   Genes: eno

3. Pyruvate kinase, EC 2.7.1.40
   ADP + H+ + Phosphoenolpyruvate => ATP + Pyruvate  (cytosol)
   Genes: CLJU_RS01595

4. Glycine-cleavage complex, EC 1.8.1.4
   Dihydrolipolprotein + Nicotinamide adenine dinucleotide => H+ + Lipoylprotein + Nicotinamide adenine dinucleotide - reduced  (cytosol)
   Genes: (CLJU_RS11890 or CLJU_RS18485) and (CLJU_RS11880 and CLJU_RS11885) and CLJU_RS18515

5. Hexokinase (D-glucose:ATP), EC 2.7.1.1, 2.7.1.2
   ATP + D-Glucose => ADP + D-Glucose 6-phosphate + H+  (cytosol)
   Genes: CLJU_RS10220

6. Glucose-6-phosphate isomerase, EC 5.3.1.9
   D-Glucose 6-phosphate <=> D-Fructose 6-phosphate  (cytosol)
   Genes: CLJU_RS18285

7. Phosphofructokinase, EC 2.7.1.11
   ATP + D-Fructose 6-phosphate => ADP + D-Fructose 1,6-bisphosphate + H+  (cytosol)
   Genes: CLJU_RS01590 or CLJU_RS12705

8. Fructose-bisphosphate aldolase, EC 4.1.2.13
   D-Fructose 1,6-bisphosphate <=> Dihydroxyacetone phosphate + Glyceraldehyde 3-phosphate  (cytosol)
   Genes: CLJU_RS01375

9. Triose-phosphate isomerase, EC 5.3.1.1
   Dihydroxyacetone phosphate <=> Glyceraldehyde 3-phosphate  (cytosol)
   Genes: CLJU_RS19265

10. Glyceraldehyde-3-phosphate dehydrogenase, EC 1.2.1.12, 1.2.1.59
   Glyceraldehyde 3-phosphate + Nicotinamide adenine dinucleotide + Phosphate <=> 3-Phospho-D-glyceroyl phosphate + H+ + Nicotinamide adenine dinucleotide - reduced  (cytosol)
   Genes: CLJU_RS19275 or CLJU_RS06580

11. Phosphoglycerate kinase, EC 2.7.2.3
   3-Phospho-D-glycerate + ATP <=> 3-Phospho-D-glyceroyl phosphate + ADP  (cytosol)
   Genes: pgk

12. Fructose-bisphosphatase, EC 3.1.3.11
   D-Fructose 1,6-bisphosphate + H2O => D-Fructose 6-phosphate + Phosphate  (cytosol)
   Genes: CLJU_RS14330

13. Phosphoglycerate mutase, EC 5.4.2.1, 5.4.2.11, 5.4.2.12
   D-Glycerate 2-phosphate <=> 3-Phospho-D-glycerate  (cytosol)
   Genes: CLJU_RS19260

Subsystem: Glycolysis / Gluconeogenesis